119856.8 (emmamglass/Bacterial_Pathogens_GENRE_Database): Streptomycin biosynthesis
Organism: Francisella tularensis subsp. tularensis
4 reactions and 9 genes.
The model file names no subsystems; reactions are grouped by the subsystem or pathway that their identifiers have in BiGG, VMH, KEGG or MetaCyc, so a group may be only a fragment of its pathway.
Gene identifiers with a prefix, such as fty:CH70_1439, appear to be sequence matches in KEGG and can belong to other species.

1. Hexokinase, EC 2.7.1.1, 2.7.1.2
   D-Glucose + ATP <=> D-glucose-6-phosphate + ADP + H+  (cytosol)
   Genes: ftu:FTT_1295c or fty:CH70_1439 or ftd:AS84_1730 or ftd:AS84_59 or myl:C3E77_01360

2. Dttp:Alpha-D-Glucose-1-Phosphate Thymidylyltransferase, EC 2.7.7.24
   Glucose-1-phosphate + TTP <=> PPi + dTDPglucose  (cytosol)
   Genes: ftd:AS84_1089

3. Dtdp-Glucose 4,6-Dehydratase, EC 4.2.1.46
   dTDPglucose => dTDP-4-oxo-6-deoxy-D-glucose + H2O  (cytosol)
   Genes: ftd:AS84_1091 or aii:E4K63_02220

4. Myo-Inositol-1(Or 4)-Monophosphatase, EC 3.1.3.25
   Inositol 3-phosphate + H2O => Phosphate + L-Inositol  (cytosol)
   Genes: ftu:FTT_1382